Organism: Rattus norvegicus
Category: Metabolic

Summary
A triglyceride (TG, triacylglycerol, TAG, or triacylglyceride) is an ester derived from glycerol and three fatty acids. Triglycerides are the main constituents of body fat in humans and other animals, as well as vegetable fat. They are also present in the blood to enable the bidirectional transference of adipose fat and blood glucose from the liver, and are a major component of human skin oils (Wikipedia). De novo biosynthesis of triglycerides is also known as the phosphatidic acid pathway, and it is mainly associated with the liver and adipose tissue. All membrane-localized enzymes are coloured dark green in the image. First, dihydroxyacetone phosphate (or glycerone phosphate) from glycolysis is used by the cytosolic enzyme glycerol-3-phosphate dehydrogenase [NAD(+)] to synthesize sn-glycerol 3-phosphate. Second, the mitochondrial outer membrane enzyme glycerol-3-phosphate acyltransferase esterifies an acyl-group to the sn-1 position of sn-glycerol 3-phosphate to form 1-acyl-sn-glycerol 3-phosphate (lysophosphatidic acid or LPA). The next three steps are localized to the endoplasmic reticulum membrane. The enzyme 1-acyl-sn-glycerol-3-phosphate acyltransferase converts LPA into phosphatidic acid (1,2-diacyl-sn-glycerol 3-phosphate) by esterifying an acyl-group to the sn-2 position of the glycerol backbone. Next, magnesium-dependent phosphatidate phosphatase catalyzes the conversion of phosphatidic acid into diacylglycerol. Last, the enzyme diacylglycerol O-acyltransferase synthesizes triacylglycerol from diacylglycerol and a fatty acyl-CoA.

Reactions and transport
1. NADH + Dihydroxyacetone phosphate + Hydrogen Ion => NAD + Glycerol 3-phosphate; enzyme: Glycerol-3-phosphate dehydrogenase [NAD(+)], cytoplasmic (Gpd1l)
2. Anteisoheneicosanoyl-CoA + Glycerol 3-phosphate => Coenzyme A + LPA(a-21:0/0:0); enzyme: Glycerol-3-phosphate acyltransferase 2, mitochondrial (Gpat2)
3. Transport: LPA(a-21:0/0:0) [Mitochondrial Outer Membrane] => LPA(a-21:0/0:0) [Endoplasmic Reticulum Membrane]
4. Anteisoheptadecanoyl-CoA + LPA(a-21:0/0:0) => Coenzyme A + PA(a-21:0/a-17:0); enzyme: 1-acylglycerol-3-phosphate O-acyltransferase 1
5. Water + PA(a-21:0/a-17:0) => DG(a-21:0/a-17:0/0:0) + Phosphate; enzyme: Lipin 2
6. DG(a-21:0/a-17:0/0:0) + Isononadecanoyl-CoA => Coenzyme A + TG(a-21:0/a-17:0/i-19:0); enzyme: Diacylglycerol O-acyltransferase (Dgat1)

Linked pathways
Glycolysis via Dihydroxyacetone phosphate

Proteins
Glycerol-3-phosphate dehydrogenase [NAD(+)] (Gpd1l, D3ZAP9); Glycerol-3-phosphate acyltransferase 2, mitochondrial (Gpat2, D3ZI76); 1-acylglycerol-3-phosphate O-acyltransferase 1; Lipin 2; Diacylglycerol O-acyltransferase 1 (Dgat1, Q9ERM3)

Metabolites
Anteisoheneicosanoyl-CoA; Anteisoheptadecanoyl-CoA; Coenzyme A; DG(a-21:0/a-17:0/0:0); Dihydroxyacetone phosphate; Glycerol 3-phosphate; Hydrogen Ion; Isononadecanoyl-CoA; LPA(a-21:0/0:0); NAD; NADH; PA(a-21:0/a-17:0); Phosphate; TG(a-21:0/a-17:0/i-19:0); Water

Pathway: De Novo Triacylglycerol Biosynthesis TG(a-21:0/a-17:0/i-19:0) (SMP0106839, PW107880)